A KEGG organism pathway
Organism: Sinocyclocheilus anshuiensis (Eukaryotes > Animals > Fishes > Cypriniformes) (part 4 of 14)
Projected from a reference pathway through KEGG orthologs, so not all of it need apply to this organism.

[Reaction sequence 30]
Step 4: 2,5-Diamino-6-(5'-triphosphoryl-3',4'-trihydroxy-2'-oxopentyl)-amino-4-oxopyrimidine <=> 7,8-Dihydroneopterin 3'-triphosphate. 7,8-Dihydroneopterin 3'-triphosphate + H2O <=> 2,5-Diamino-6-(5'-triphosphoryl-3',4'-trihydroxy-2'-oxopentyl)-amino-4-oxopyrimidine (R04639, EC 3.5.4.16). Catalysed by GTP cyclohydrolase IA: 107680005, 107693131.
Step 5: 7,8-Dihydroneopterin 3'-triphosphate <=> 6-Pyruvoyltetrahydropterin. 7,8-Dihydroneopterin 3'-triphosphate <=> 6-Pyruvoyltetrahydropterin + Triphosphate (R04286, EC 4.2.3.12). Catalysed by 6-pyruvoyltetrahydropterin/6-carboxytetrahydropterin synthase: pts (107653943).
Step 6: 6-Pyruvoyltetrahydropterin <=> Tetrahydrobiopterin. Tetrahydrobiopterin + 2 NADP+ <=> 6-Pyruvoyltetrahydropterin + 2 NADPH + 2 H+ (R08208, EC 1.1.1.153). Catalysed by sepiapterin reductase: sprb (107661521), spra (107674926).

[Reaction sequence 31]
Step 1: UDP <=> dUDP. Reaction R02018 (107673837, rrm1, 107668265, rrm2, rrm2b), as in step 7 of reaction sequence 18.
Step 2: dUDP <=> dUTP. Reaction R02331 (nme7, 107660852, 107661191, nme4, 107689099, 107692347, 107694445, 107695718, 107697297, nme6, 107703638, ak9), as in step 8 of reaction sequence 18.
Step 3: dUTP <=> dUMP. dUTP + H2O <=> dUMP + Diphosphate (R02100, EC 3.6.1.23). Catalysed by dUTP diphosphatase: dut (107681012).
Step 4: dUMP <=> dTMP. dUMP + 5,10-Methylenetetrahydrofolate <=> Dihydrofolate + dTMP (R02101, EC 2.1.1.45). Catalysed by thymidylate synthase: tyms (107675398).
Step 5: dTMP <=> dTDP. ATP + dTMP <=> ADP + dTDP (R02094, EC 2.7.4.9). Catalysed by dTMP kinase: 107694123, 107696762.
Step 6: dTDP <=> dTTP. ATP + dTDP <=> ADP + dTTP (R02093, EC 2.7.4.6). Catalysed by nucleoside-diphosphate kinase: nme7, 107660852, 107661191, nme4, 107689099, 107692347, 107694445, 107695718, 107697297, nme6, 107703638; adenylate/nucleoside-diphosphate kinase: ak9.

[Reaction sequence 32]
Step 1: UDP-N-acetyl-alpha-D-glucosamine <=> N-Acetyl-D-mannosamine. UDP-N-acetyl-alpha-D-glucosamine + H2O <=> N-Acetyl-D-mannosamine + UDP (R00414, EC 3.2.1.183). Catalysed by bifunctional UDP-N-acetylglucosamine 2-epimerase / N-acetylmannosamine kinase: 107665959, gne (107692604).
Step 2: N-Acetyl-D-mannosamine <=> N-Acetyl-D-mannosamine 6-phosphate. ATP + N-Acetyl-D-mannosamine <=> ADP + N-Acetyl-D-mannosamine 6-phosphate (R02705, EC 2.7.1.60). Catalysed by bifunctional UDP-N-acetylglucosamine 2-epimerase / N-acetylmannosamine kinase: 107665959, gne.
Step 3: N-Acetyl-D-mannosamine 6-phosphate <=> N-Acetylneuraminate 9-phosphate. N-Acetylneuraminate 9-phosphate + Orthophosphate <=> N-Acetyl-D-mannosamine 6-phosphate + Phosphoenolpyruvate + H2O (R04435, EC 2.5.1.56, 2.5.1.57). Catalysed by sialic acid synthase: 107665955, 107686966, 107686967, nansa (107692601).
Step 4: N-Acetylneuraminate 9-phosphate <=> N-Acetylneuraminate. N-Acetylneuraminate 9-phosphate + H2O <=> N-Acetylneuraminate + Orthophosphate (R01805, EC 3.1.3.29). Catalysed by N-acylneuraminate-9-phosphatase: nanp (107665564), 107676393.
Step 5: N-Acetylneuraminate <=> CMP-N-acetylneuraminate. CTP + N-Acetylneuraminate <=> Diphosphate + CMP-N-acetylneuraminate (R01117, EC 2.7.7.43). Catalysed by N-acylneuraminate/3-deoxy-D-glycero-D-galacto-nononate cytidylyltransferase: 107676932, 107686963, cmasb (107686964), 107690429.
Step 6: CMP-N-acetylneuraminate <=> CMP-N-glycoloylneuraminate. CMP-N-acetylneuraminate + 2 Ferrocytochrome b5 + Oxygen + 2 H+ <=> CMP-N-glycoloylneuraminate + 2 Ferricytochrome b5 + H2O (R01115, EC 1.14.18.2). Catalysed by CMP-N-acetylneuraminate monooxygenase: 107656456, 107658750.

[Reaction sequence 33]
Step 1: Pregnenolone <=> 17alpha-Hydroxypregnenolone. Reaction R03783 (cyp17a2, cyp17a1), as in step 1 of reaction sequence 27.
Step 2: 17alpha-Hydroxypregnenolone <=> Dehydroepiandrosterone. Reaction R08517 (cyp17a2, cyp17a1), as in step 2 of reaction sequence 27.
Step 3: Dehydroepiandrosterone <=> Androstenedione. Reaction R01837 (107658243), as in step 3 of reaction sequence 27.
Step 4: Androstenedione <=> Testosterone. Testosterone + NAD+ <=> Androstenedione + NADH + H+ (R01836, EC 1.1.1.239). Catalysed by 17beta-estradiol 17-dehydrogenase / 3alpha(17beta)-hydroxysteroid dehydrogenase (NAD+): 107679957, hsd17b2 (107695931); 17beta-estradiol 17-dehydrogenase / 3alpha(17beta)-hydroxysteroid dehydrogenase (NAD+) / 3-oxoacyl-[acyl-carrier protein] reductase alpha subunit: hsd17b8 (107694093), hsd17b8 (107694751). Alternatively: Testosterone + NADP+ <=> Androstenedione + NADPH + H+ (R01838, EC 1.1.1.64). Catalysed by testosterone 17beta-dehydrogenase (NADP+): 107669610, 107680221.
Step 5: Testosterone <=> Dihydrotestosterone. Dihydrotestosterone + NADP+ <=> Testosterone + NADPH + H+ (R02497, EC 1.3.1.22). Catalysed by 3-oxo-5-alpha-steroid 4-dehydrogenase 1: 107691541, 107694335; 3-oxo-5-alpha-steroid 4-dehydrogenase 2: 107654923, 107675638, 107683892, 107684262; 3-oxo-5-alpha-steroid 4-dehydrogenase 3 / polyprenol reductase: 107665336, 107683999.

[Reaction sequence 34]
Step 1: Ammonia <=> Carbamoyl phosphate. 2 ATP + Ammonia + CO2 + H2O <=> 2 ADP + Orthophosphate + Carbamoyl phosphate (R00149, EC 6.3.4.16). Catalysed by carbamoyl-phosphate synthase (ammonia): 107660611.
Step 2: Carbamoyl phosphate + L-Ornithine <=> L-Citrulline. Carbamoyl phosphate + L-Ornithine <=> Orthophosphate + L-Citrulline (R01398, EC 2.1.3.3). Catalysed by ornithine carbamoyltransferase: otc (107663890).
Step 3: L-Citrulline + L-Aspartate <=> N-(L-Arginino)succinate. ATP + L-Citrulline + L-Aspartate <=> AMP + Diphosphate + N-(L-Arginino)succinate (R01954, EC 6.3.4.5). Catalysed by argininosuccinate synthase: ass1 (107687233), 107689608.
Step 4: N-(L-Arginino)succinate <=> L-Arginine + Fumarate. N-(L-Arginino)succinate <=> Fumarate + L-Arginine (R01086, EC 4.3.2.1). Catalysed by argininosuccinate lyase: asl (107667439), 107673800.
Step 5: L-Arginine <=> L-Ornithine + Urea. L-Arginine + H2O <=> L-Ornithine + Urea (R00551, EC 3.5.3.1). Catalysed by arginase: 107654916, arg2 (107675544), 107675670, arg1 (107684785).

[Reaction sequence 35]
Step 1: IMP <=> Xanthosine 5'-phosphate. IMP + NAD+ + H2O <=> Xanthosine 5'-phosphate + NADH + H+ (R01130, EC 1.1.1.205). Catalysed by IMP dehydrogenase: 107664878, impdh1a (107665545), impdh2 (107669669), 107671158, 107679445, 107695905.
Step 2: Xanthosine 5'-phosphate <=> GMP. ATP + Xanthosine 5'-phosphate + Ammonia <=> AMP + Diphosphate + GMP (R01230, EC 6.3.5.2). Catalysed by GMP synthase (glutamine-hydrolysing): gmps (107671073), 107675609. Alternatively: ATP + Xanthosine 5'-phosphate + L-Glutamine + H2O <=> AMP + Diphosphate + GMP + L-Glutamate (R01231, EC 6.3.5.2). Catalysed by GMP synthase (glutamine-hydrolysing): gmps, 107675609.
Step 3: GMP <=> GDP. ATP + GMP <=> ADP + GDP (R00332, EC 2.7.4.8). Catalysed by guanylate kinase: 107657930, guk1a (107661890), 107671651.
Step 4: GDP <=> GTP. ATP + GDP <=> ADP + GTP (R00330, EC 2.7.4.6). Catalysed by nucleoside-diphosphate kinase: nme7, 107660852, 107661191, nme4, 107689099, 107692347, 107694445, 107695718, 107697297, nme6, 107703638; adenylate/nucleoside-diphosphate kinase: ak9.

[Reaction sequence 36]
Step 1: UMP <=> UDP. ATP + UMP <=> ADP + UDP (R00158, EC 2.7.4.14). Catalysed by UMP-CMP kinase: 107671754, cmpk1 (107681787); UMP-CMP kinase 2, mitochondrial: 107655309, cmpk2 (107679742).
Step 2: UDP <=> UTP. ATP + UDP <=> ADP + UTP (R00156, EC 2.7.4.6). Catalysed by nucleoside-diphosphate kinase: nme7, 107660852, 107661191, nme4, 107689099, 107692347, 107694445, 107695718, 107697297, nme6, 107703638; adenylate/nucleoside-diphosphate kinase: ak9.
Step 3: UTP <=> CTP. ATP + UTP + Ammonia <=> ADP + Orthophosphate + CTP (R00571, EC 6.3.4.2). Catalysed by CTP synthase: ctps1a (107689550), ctps1b (107704971). Alternatively: ATP + UTP + L-Glutamine + H2O <=> ADP + Orthophosphate + CTP + L-Glutamate (R00573, EC 6.3.4.2). Catalysed by CTP synthase: ctps1a, ctps1b.
Step 4: CTP <=> CDP. ATP + CDP <=> ADP + CTP (R00570, EC 2.7.4.6). Catalysed by nucleoside-diphosphate kinase: nme7, 107660852, 107661191, nme4, 107689099, 107692347, 107694445, 107695718, 107697297, nme6, 107703638; adenylate/nucleoside-diphosphate kinase: ak9.

[Reaction sequence 37]
Step 1: Tetrahydrofolate <=> 5,10-Methylenetetrahydrofolate. 5,10-Methylenetetrahydrofolate + Glycine + H2O <=> Tetrahydrofolate + L-Serine (R00945, EC 2.1.2.1). Catalysed by glycine hydroxymethyltransferase: 107674655, shmt2 (107676149), 107701799, 107703425.
Step 2: 5,10-Methylenetetrahydrofolate <=> 5,10-Methenyltetrahydrofolate. 5,10-Methylenetetrahydrofolate + NADP+ <=> 5,10-Methenyltetrahydrofolate + NADPH (R01220, EC 1.5.1.5). Catalysed by methylenetetrahydrofolate dehydrogenase (NADP+) / methenyltetrahydrofolate cyclohydrolase / formyltetrahydrofolate synthetase: mthfd1a (107668238), mthfd1 (107675313). Alternatively: 5,10-Methylenetetrahydrofolate + NAD+ <=> 5,10-Methenyltetrahydrofolate + NADH (R01218, EC 1.5.1.15). Catalysed by methylenetetrahydrofolate dehydrogenase(NAD+) / 5,10-methenyltetrahydrofolate cyclohydrolase: 107667540, mthfd2 (107675952), 107686384, 107702971.
Step 3: 5,10-Methenyltetrahydrofolate <=> 10-Formyltetrahydrofolate. 5,10-Methenyltetrahydrofolate + H2O <=> 10-Formyltetrahydrofolate + H+ (R01655, EC 3.5.4.9). Catalysed by methylenetetrahydrofolate dehydrogenase (NADP+) / methenyltetrahydrofolate cyclohydrolase / formyltetrahydrofolate synthetase: mthfd1a, mthfd1; methylenetetrahydrofolate dehydrogenase(NAD+) / 5,10-methenyltetrahydrofolate cyclohydrolase: 107667540, mthfd2, 107686384, 107702971.
Step 4: 10-Formyltetrahydrofolate <=> Tetrahydrofolate. Tetrahydrofolate + Formate + ATP <=> ADP + Orthophosphate + 10-Formyltetrahydrofolate (R00943, EC 6.3.4.3). Catalysed by methylenetetrahydrofolate dehydrogenase (NADP+) / methenyltetrahydrofolate cyclohydrolase / formyltetrahydrofolate synthetase: mthfd1a, mthfd1; monofunctional C1-tetrahydrofolate synthase, mitochondrial: 107659212, 107665399.

[Reaction sequence 38]
Step 1: L-Tyrosine <=> 3,4-Dihydroxy-L-phenylalanine. L-Tyrosine + Oxygen <=> 3,4-Dihydroxy-L-phenylalanine + H2O (R00731, EC 1.14.18.1). Catalysed by tyrosinase: 107669900, tyr (107670098). Alternatively: Tetrahydrobiopterin + L-Tyrosine + Oxygen <=> 3,4-Dihydroxy-L-phenylalanine + Dihydrobiopterin + H2O (R01815, EC 1.14.16.2). Catalysed by tyrosine 3-monooxygenase: th2 (107664872), th (107675254), 107688572, 107695848.
Step 2: 3,4-Dihydroxy-L-phenylalanine <=> Dopamine. 3,4-Dihydroxy-L-phenylalanine <=> Dopamine + CO2 (R02080, EC 4.1.1.28). Catalysed by aromatic-L-amino-acid/L-tryptophan decarboxylase: ddc (107657571), 107704081.
Step 3: Dopamine <=> L-Noradrenaline. Dopamine + 2 Ascorbate + Oxygen <=> L-Noradrenaline + 2 Monodehydroascorbate + H2O (R02535, EC 1.14.17.1). Catalysed by dopamine beta-monooxygenase: 107658656, 107685164.
Step 4: L-Noradrenaline <=> L-Adrenaline. S-Adenosyl-L-methionine + L-Noradrenaline <=> S-Adenosyl-L-homocysteine + L-Adrenaline (R02533, EC 2.1.1.28). Catalysed by phenylethanolamine N-methyltransferase: pnmt (107676565).

[Reaction sequence 39]
Step 1: Pantothenate <=> D-4'-Phosphopantothenate. ATP + Pantothenate <=> ADP + D-4'-Phosphopantothenate (R03018, EC 2.7.1.33). Catalysed by type II pantothenate kinase: pank1b (107669213), 107670845, 107678547, 107683711, 107689800, 107690147.
Step 2: D-4'-Phosphopantothenate <=> (R)-4'-Phosphopantothenoyl-L-cysteine. ATP + D-4'-Phosphopantothenate + L-Cysteine <=> AMP + Diphosphate + (R)-4'-Phosphopantothenoyl-L-cysteine (R04230, EC 6.3.2.51). Catalysed by phosphopantothenate---cysteine ligase (ATP): 107685733, 107691385.
Step 3: (R)-4'-Phosphopantothenoyl-L-cysteine <=> Pantetheine 4'-phosphate. (R)-4'-Phosphopantothenoyl-L-cysteine <=> Pantetheine 4'-phosphate + CO2 (R03269, EC 4.1.1.36). Catalysed by phosphopantothenoylcysteine decarboxylase: 107672202, 107686355.
Step 4: Pantetheine 4'-phosphate <=> Dephospho-CoA. ATP + Pantetheine 4'-phosphate <=> Diphosphate + Dephospho-CoA (R03035, EC 2.7.7.3). Catalysed by phosphopantetheine adenylyltransferase / dephospho-CoA kinase: coasy (107667171), 107677173.
Step 5: Dephospho-CoA <=> CoA. ATP + Dephospho-CoA <=> ADP + CoA (R00130, EC 2.7.1.24). Catalysed by dephospho-CoA kinase: dcakd (107667188), 107677194; phosphopantetheine adenylyltransferase / dephospho-CoA kinase: coasy, 107677173.

[Reaction sequence 40]
Step 1: Palmitoyl-CoA <=> 3-Dehydrosphinganine. Palmitoyl-CoA + L-Serine <=> 3-Dehydrosphinganine + CoA + CO2 (R01281, EC 2.3.1.50). Catalysed by serine palmitoyltransferase: 107654988, 107662183, 107662809, 107668619, 107680801, 107681046, 107683465, 107702586.
Step 2: 3-Dehydrosphinganine <=> Sphinganine. Sphinganine + NADP+ <=> 3-Dehydrosphinganine + NADPH + H+ (R02978, EC 1.1.1.102). Catalysed by 3-dehydrosphinganine reductase: 107671756, 107681813.
Step 3: Sphinganine <=> Dihydroceramide. Acyl-CoA + Sphinganine <=> CoA + Dihydroceramide (R06517, EC 2.3.1.291, 2.3.1.297, 2.3.1.298, 2.3.1.299). Catalysed by sphingoid base N-stearoyltransferase: 107698599, 107702637; sphingoid base N-palmitoyltransferase: 107677898, 107694004, 107698577; very-long-chain ceramide synthase: 107660386, 107678801, 107688996, 107689165, 107693338, 107696307, 107702624; very-long-chain ceramide synthase / ultra-long-chain ceramide synthase: 107662258, 107662883, 107686553, 107692405.
Step 4: Dihydroceramide <=> N-Acylsphingosine. Dihydroceramide + 2 Ferrocytochrome b5 + Oxygen + 2 H+ <=> N-Acylsphingosine + 2 Ferricytochrome b5 + 2 H2O (R06519, EC 1.14.19.17). Catalysed by sphingolipid 4-desaturase/C4-monooxygenase: 107674056, 107697737, degs1 (107699139), 107705009.
Step 5: N-Acylsphingosine <=> Sphingosine. N-Acylsphingosine + H2O <=> Fatty acid + Sphingosine (R01494, EC 3.5.1.23). Catalysed by alkaline ceramidase: 107675399, 107676796, acer2 (107691831), 107695229, 107695230; acid ceramidase: asah1b (107656476), asah1a (107658019), 107661433, 107702269; neutral ceramidase: asah2 (107653956).

[Reaction sequence 41]
Step 1: (Glc)3 (GlcNAc)2 (Man)9 (Asn)1 <=> (Glc)2 (GlcNAc)2 (Man)9 (Asn)1. H2O + G00009 <=> beta-D-Glucose + G00171 (R05979, EC 3.2.1.106). Catalysed by mannosyl-oligosaccharide glucosidase: 107689467, 107692169.
Step 2: (Glc)2 (GlcNAc)2 (Man)9 (Asn)1 <=> (Glc)1 (GlcNAc)2 (Man)9 (Asn)1. H2O + G00171 <=> D-Glucose + G00010 (R05980, EC 3.2.1.207). Catalysed by mannosyl-oligosaccharide alpha-1,3-glucosidase: 107662060, 107676501, 107680629, 107702959.
Step 3: (Glc)1 (GlcNAc)2 (Man)9 (Asn)1 <=> (GlcNAc)2 (Man)9 (Asn)1. H2O + G00010 <=> D-Glucose + G00011 (R05981, EC 3.2.1.207). Catalysed by mannosyl-oligosaccharide alpha-1,3-glucosidase: 107662060, 107676501, 107680629, 107702959.
Step 4: (GlcNAc)2 (Man)9 (Asn)1 <=> (GlcNAc)2 (Man)8 (Asn)1. H2O + G00011 <=> D-Mannose + G10694 (R06722, EC 3.2.1.209). Catalysed by endoplasmic reticulum Man9GlcNAc2 1,2-alpha-mannosidase: 107661470, 107681241, 107690671, 107692283.
Step 5: (GlcNAc)2 (Man)8 (Asn)1 <=> (GlcNAc)2 (Man)5 (Asn)1. G10694 + 3 H2O <=> G00012 + 3 D-Mannose (R12479, EC 3.2.1.113). Catalysed by mannosyl-oligosaccharide alpha-1,2-mannosidase: 107658234, 107665908, 107668846, man1a1 (107678845), man1c1 (107688186), 107697158.

[Reaction sequence 42 (genes listed for only part of it)]
Step 1: Keratan sulfate <=> (Gal)2 (GlcNAc)2 (S)3. Reaction R07805. No gene is listed for this step.
Step 2: (Gal)2 (GlcNAc)2 (S)3 <=> (Gal)2 (GlcNAc)2 (S)2. G01945 + H2O <=> G01977 + Sulfate (R07806, EC 3.1.6.4). Catalysed by N-acetylgalactosamine-6-sulfatase: 107663041, 107685869.
Step 3: (Gal)2 (GlcNAc)2 (S)2 <=> (Gal)1 (GlcNAc)2 (S)2. G01977 + H2O <=> G13073 + D-Galactose (R07807, EC 3.2.1.23). Catalysed by beta-galactosidase: glb1 (107703858).
Step 4: (Gal)1 (GlcNAc)2 (S)2 <=> (Gal)1 (GlcNAc)2 (S)1. G13073 + H2O <=> G13074 + Sulfate (R07808, EC 3.1.6.14). Catalysed by N-acetylglucosamine-6-sulfatase: 107656403, 107657752, 107658640, gnsa.
Step 5: (Gal)1 (GlcNAc)2 (S)1 <=> (Gal)1 (GlcNAc)1 (S)1. G13074 + H2O <=> G01391 + N-Acetyl-D-glucosamine (R07809, EC 3.2.1.52). Catalysed by hexosaminidase: 107655935, hexa (107662459), 107700931.
* Alternative to steps 4-5: (Gal)1 (GlcNAc)2 (S)2 <=> (Gal)1 (GlcNAc)1 (S)1. G13073 + H2O <=> G01391 + N-Acetyl-D-glucosamine 6-sulfate (R07810, EC 3.2.1.52). Catalysed by hexosaminidase: 107655935, hexa, 107700931.

[Reaction sequence 43]
Step 1: GTP <=> (8S)-3',8-Cyclo-7,8-dihydroguanosine 5'-triphosphate. GTP + S-Adenosyl-L-methionine + Reduced acceptor <=> (8S)-3',8-Cyclo-7,8-dihydroguanosine 5'-triphosphate + 5'-Deoxyadenosine + L-Methionine + Acceptor (R09394, EC 4.1.99.22). Catalysed by GTP 3',8-cyclase / cyclic pyranopterin monophosphate synthase: 107656745, 107697531.
Step 2: (8S)-3',8-Cyclo-7,8-dihydroguanosine 5'-triphosphate <=> Precursor Z. (8S)-3',8-Cyclo-7,8-dihydroguanosine 5'-triphosphate + H2O <=> Precursor Z + Diphosphate (R11372, EC 4.6.1.17). Catalysed by GTP 3',8-cyclase / cyclic pyranopterin monophosphate synthase: 107656745, 107697531.
Step 3: Precursor Z <=> Molybdopterin. Precursor Z + 2 Thiocarboxy-[sulfur-carrier protein] <=> Molybdopterin + 2 Sulfur-carrier protein (R09395, EC 2.8.1.12). Catalysed by molybdopterin synthase catalytic subunit: 107685191, mocs2 (107686431).
Step 4: Molybdopterin <=> Adenylated molybdopterin. ATP + Molybdopterin <=> Diphosphate + Adenylated molybdopterin (R09726, EC 2.7.7.75). Catalysed by gephyrin: 107655307, 107657705, 107669455, 107704060.
Step 5: Adenylated molybdopterin <=> Molybdoenzyme molybdenum cofactor. Adenylated molybdopterin + Molybdate <=> Molybdoenzyme molybdenum cofactor + AMP + H2O (R09735, EC 2.10.1.1). Catalysed by gephyrin: 107655307, 107657705, 107669455, 107704060.

[Reaction sequence 44]
Step 1: GMP <=> Guanosine. GMP + H2O <=> Guanosine + Orthophosphate (R01227, EC 3.1.3.5). Catalysed by 5'-nucleotidase: 107653825, nt5m, 107656928, nt5c1ab, 107668815, 107673949, 107675257, 107675450, 107685775, 107686470, 107687927, 107695992, 107699105, 107702103, 107704322; 5'-nucleotidase: nt5e, 107680304.
Step 2: Guanosine <=> Guanine. Guanosine + Orthophosphate <=> Guanine + alpha-D-Ribose 1-phosphate (R02147, EC 2.4.2.1). Catalysed by purine-nucleoside phosphorylase: 107655042, 107672190, pnp5b, 107685744, pnp5a, 107694926, 107700705, 107703870, 107704990; purine-nucleoside/S-methyl-5'-thioadenosine phosphorylase / adenosine deaminase: 107688676.
Step 3: Guanine <=> Xanthine. Guanine + H2O <=> Xanthine + Ammonia (R01676, EC 3.5.4.3). Catalysed by guanine deaminase: 107672768, 107673426.
Step 4: Xanthine <=> Urate. Reaction R02103 (107674096, xdh), as in step 7 of reaction sequence 17. Alternatively: Reaction R02107 (107674096, xdh), as in step 7 of reaction sequence 17.

[Reaction sequence 45]
Step 1: Progesterone <=> 17alpha-Hydroxyprogesterone. Progesterone + [Reduced NADPH---hemoprotein reductase] + Oxygen <=> 17alpha-Hydroxyprogesterone + [Oxidized NADPH---hemoprotein reductase] + H2O (R02211, EC 1.14.14.19). Catalysed by steroid 17alpha-monooxygenase / 17alpha-hydroxyprogesterone deacetylase: cyp17a2, cyp17a1.
Step 2: 17alpha-Hydroxyprogesterone <=> 11-Deoxycortisol. 17alpha-Hydroxyprogesterone + [Reduced NADPH---hemoprotein reductase] + Oxygen <=> 11-Deoxycortisol + [Oxidized NADPH---hemoprotein reductase] + H2O (R03326, EC 1.14.14.16). Catalysed by steroid 21-monooxygenase: 107685595.
Step 3: 11-Deoxycortisol <=> Cortisol. 11-Deoxycortisol + 2 Reduced ferredoxin + Oxygen + 2 H+ <=> Cortisol + 2 Oxidized ferredoxin + H2O (R02843, EC 1.14.15.4). Catalysed by steroid 11beta-monooxygenase: cyp11c1 (107698185).
Step 4: Cortisol <=> Cortisone. Cortisol + NADP+ <=> Cortisone + NADPH + H+ (R02836, EC 1.1.1.146). Catalysed by corticosteroid 11-beta-dehydrogenase isozyme 1: hsd11b1la (107655187), hsd11b1lb (107667865), 107675913.

[Reaction sequence 46]
Step 1: L-Tyrosine <=> 3-Iodo-L-tyrosine. Hydroiodic acid + 3-Iodo-L-tyrosine <=> Iodine + L-Tyrosine (R03539, EC 1.11.1.8). Catalysed by thyroid peroxidase: 107676453, tpo (107678715), 107701038.
Step 2: 3-Iodo-L-tyrosine <=> 3,5-Diiodo-L-tyrosine. Hydroiodic acid + 3,5-Diiodo-L-tyrosine <=> 3-Iodo-L-tyrosine + Iodine (R03973, EC 1.11.1.8). Catalysed by thyroid peroxidase: 107676453, tpo, 107701038.
Step 3: 3,5-Diiodo-L-tyrosine <=> Triiodothyronine. 3-Iodo-L-tyrosine + 3,5-Diiodo-L-tyrosine + Hydrogen peroxide <=> Triiodothyronine + Dehydroalanine + 2 H2O (R03953, EC 1.11.1.8). Catalysed by thyroid peroxidase: 107676453, tpo, 107701038.
Step 4: From the product of step 2: 3,5-Diiodo-L-tyrosine <=> Thyroxine. 2 3,5-Diiodo-L-tyrosine + Hydrogen peroxide <=> Thyroxine + Dehydroalanine + 2 H2O (R03208, EC 1.11.1.8). Catalysed by thyroid peroxidase: 107676453, tpo, 107701038.

[Reaction sequence 47]
Step 1: L-Methionine <=> S-Adenosyl-L-methionine. Reaction R00177 (mat2al, 107662054, 107667431, 107673835, mat1a, 107686452, 107688110, 107690184, 107702964), as in step 1 of reaction sequence 12.
Step 2: S-Adenosyl-L-methionine <=> S-Adenosyl-L-homocysteine. S-Adenosyl-L-methionine + DNA cytosine <=> S-Adenosyl-L-homocysteine + 5-Methylcytosine in DNA (R04858, EC 2.1.1.37). Catalysed by DNA (cytosine-5)-methyltransferase 1: 107670489, 107672482; DNA (cytosine-5)-methyltransferase 3: dnmt3ab (107679796), 107685348, 107697204.
Step 3: S-Adenosyl-L-homocysteine <=> L-Homocysteine. S-Adenosyl-L-homocysteine + H2O <=> Adenosine + L-Homocysteine (R00192, EC 3.13.2.1). Catalysed by adenosylhomocysteinase: 107656398, 107658882, 107661497, 107666127, 107668032, 107679038, 107685809, ahcyl2a (107696261).
Step 4: L-Serine + L-Homocysteine <=> L-Cystathionine. L-Serine + L-Homocysteine <=> L-Cystathionine + H2O (R01290, EC 4.2.1.22). Catalysed by cystathionine beta-synthase: 107654262, 107661289, 107667662, 107702723.

[Reaction sequence 48]
Step 1: IMP <=> N6-(1,2-Dicarboxyethyl)-AMP. GTP + IMP + L-Aspartate <=> GDP + Orthophosphate + N6-(1,2-Dicarboxyethyl)-AMP (R01135, EC 6.3.4.4). Catalysed by adenylosuccinate synthase: adss2 (107666526), 107669388, adss1 (107678758), 107698758, 107700025, 107703625.
Step 2: N6-(1,2-Dicarboxyethyl)-AMP <=> AMP. N6-(1,2-Dicarboxyethyl)-AMP <=> Fumarate + AMP (R01083, EC 4.3.2.2). Catalysed by adenylosuccinate lyase: adsl, 107662374.
Step 3: AMP => ADP. ATP + AMP <=> 2 ADP (R00127, EC 2.7.4.3). Catalysed by adenylate kinase: 107653866, 107659053, ak5l (107665022), 107668591, 107670285, 107672580, 107674927, ak7a (107678671), ak8 (107681224), 107681791, 107692375, 107703241, 107704768; adenylate kinase: ak6 (107672794), 107673357; adenylate/nucleoside-diphosphate kinase: ak9. Alternatively: Nucleoside triphosphate + AMP <=> NDP + ADP (R00333, EC 2.7.4.10). Catalysed by nucleoside-triphosphate--adenylate kinase: 107658667, 107685112.
Step 4: ADP <=> ATP. ATP + NDP <=> ADP + Nucleoside triphosphate (R00331, EC 2.7.4.6). Catalysed by nucleoside-diphosphate kinase: nme7, 107660852, 107661191, nme4, 107689099, 107692347, 107694445, 107695718, 107697297, nme6, 107703638; adenylate/nucleoside-diphosphate kinase: ak9.

[Reaction sequence 49]
Step 1: 1-Phosphatidyl-D-myo-inositol <=> 1-Phosphatidyl-1D-myo-inositol 4-phosphate. ATP + 1-Phosphatidyl-D-myo-inositol <=> ADP + 1-Phosphatidyl-1D-myo-inositol 4-phosphate (R03361, EC 2.7.1.67). Catalysed by phosphatidylinositol 4-kinase A: 107671001, 107698013, 107704152; phosphatidylinositol 4-kinase type 2: 107656613, pi4k2a (107700856), 107702326, 107703704; phosphatidylinositol 4-kinase B: pi4kb (107681428), 107700661.
Step 2: 1-Phosphatidyl-1D-myo-inositol 4-phosphate <=> 1-Phosphatidyl-D-myo-inositol 4,5-bisphosphate. ATP + 1-Phosphatidyl-1D-myo-inositol 4-phosphate <=> ADP + 1-Phosphatidyl-D-myo-inositol 4,5-bisphosphate (R03469, EC 2.7.1.68). Catalysed by 1-phosphatidylinositol-4-phosphate 5-kinase: 107655246, 107656623, 107660379, 107664977, 107667273, 107669796, 107674291, pip5k1ab (107684166), 107693396, 107696335, 107705047; phosphatidylinositol-4-phosphate 5-kinase-like protein 1: 107664401, 107681849.
Step 3: 1-Phosphatidyl-D-myo-inositol 4,5-bisphosphate <=> D-myo-Inositol 1,4,5-trisphosphate. 1-Phosphatidyl-D-myo-inositol 4,5-bisphosphate + H2O <=> D-myo-Inositol 1,4,5-trisphosphate + 1,2-Diacyl-sn-glycerol (R03435, EC 3.1.4.11). Catalysed by phosphatidylinositol phospholipase C, gamma-1: plcg1 (107663201), 107703619; phosphatidylinositol phospholipase C, delta: 107653530, 107654535, 107660629, plcd3b (107662566), 107670428, 107673750, 107674588, plcd4a (107687884), 107688433, 107689396, 107701657; phosphatidylinositol phospholipase C, beta: plcb1l (107659797), plcb4b (107659823), 107661090, 107661968, 107663134, 107663155, plcb4a (107663156), plcb2 (107678713), 107678738; phosphatidylinositol phospholipase C, gamma-2: 107666218, plcg2 (107666222), 107684680; phosphatidylinositol phospholipase C, epsilon: 107653923, plce1 (107664595); phosphatidylinositol phospholipase C, eta: plch1 (107671075), 107685664, 107687112, plch2a (107691057), 107691356, 107697633.
Step 4: D-myo-Inositol 1,4,5-trisphosphate <=> 1D-myo-Inositol 1,3,4,5-tetrakisphosphate. ATP + D-myo-Inositol 1,4,5-trisphosphate <=> ADP + 1D-myo-Inositol 1,3,4,5-tetrakisphosphate (R03433, EC 2.7.1.127). Catalysed by 1D-myo-inositol-triphosphate 3-kinase: itpkcb (107669773), 107674127, 107675080, 107676256, 107681162, itpka (107697746), 107703557.

[Reaction sequence 50]
Step 1: 1D-myo-Inositol 1,3,4,5-tetrakisphosphate <=> 1D-myo-Inositol 1,3,4-trisphosphate. 1D-myo-Inositol 1,3,4,5-tetrakisphosphate + H2O <=> 1D-myo-Inositol 1,3,4-trisphosphate + Orthophosphate (R03430, EC 3.1.3.56). Catalysed by inositol polyphosphate 5-phosphatase INPP5A: 107683877, inpp5a (107689356), 107702838; inositol polyphosphate 5-phosphatase INPP5J/K: 107662051, 107683418, 107686450, 107688649, 107701109, inpp5jb (107702965), 107704774.
Step 2: 1D-myo-Inositol 1,3,4-trisphosphate <=> D-myo-Inositol 3,4-bisphosphate. 1D-myo-Inositol 1,3,4-trisphosphate + H2O <=> D-myo-Inositol 3,4-bisphosphate + Orthophosphate (R03427, EC 3.1.3.57). Catalysed by inositol polyphosphate 1-phosphatase: inpp1 (107683640).
Step 3: D-myo-Inositol 3,4-bisphosphate <=> 1D-myo-Inositol 3-phosphate. D-myo-Inositol 3,4-bisphosphate + H2O <=> 1D-myo-Inositol 3-phosphate + Orthophosphate (R04372, EC 3.1.3.66). Catalysed by inositol polyphosphate-4-phosphatase: 107657998, 107660104, 107676472, 107688733, 107688837, 107703845.
Step 4: 1D-myo-Inositol 3-phosphate <=> myo-Inositol. 1D-myo-Inositol 3-phosphate + H2O <=> myo-Inositol + Orthophosphate (R01187, EC 3.1.3.25). Catalysed by myo-inositol-1(or 4)-monophosphatase: 107653789, impa2 (107655689), 107674158, 107688552.

[Reaction sequence 51]
Step 1: [Protein]-L-serine <=> (Xyl)1 (Ser)1. UDP-D-xylose + [Protein]-L-serine <=> UDP + G00154 (R05925, EC 2.4.2.26). Catalysed by protein xylosyltransferase: 107654585, xylt2 (107665700), 107686990, 107690267.
Step 2: (Xyl)1 (Ser)1 <=> (Gal)1 (Xyl)1 (Ser)1. UDP-D-galactose + G00154 <=> UDP + G00155 (R05926, EC 2.4.1.133). Catalysed by xylosylprotein 4-beta-galactosyltransferase: 107662034, b4galt7 (107664790).
Step 3: (Gal)1 (Xyl)1 (Ser)1 <=> (Gal)2 (Xyl)1 (Ser)1. UDP-D-galactose + G00155 <=> UDP + G00156 (R05927, EC 2.4.1.134). Catalysed by galactosylxylosylprotein 3-beta-galactosyltransferase: 107680432, 107699339.
Step 4: (Gal)2 (Xyl)1 (Ser)1 <=> (Gal)2 (GlcA)1 (Xyl)1 (Ser)1. UDP-D-glucuronate + G00156 <=> UDP + G00157 (R05928, EC 2.4.1.135). Catalysed by galactosylgalactosylxylosylprotein 3-beta-glucuronosyltransferase 3: 107669233, b3gat3 (107691906).

[Reaction sequence 52]
Step 1: L-Tryptophan <=> 5-Hydroxy-L-tryptophan. Tetrahydrobiopterin + L-Tryptophan + Oxygen <=> 5-Hydroxy-L-tryptophan + Dihydrobiopterin + H2O (R01814, EC 1.14.16.4). Catalysed by tryptophan 5-monooxygenase: 107663941, 107670227, 107672314, 107673292, 107686260, 107700369.
Step 2: 5-Hydroxy-L-tryptophan <=> Serotonin. 5-Hydroxy-L-tryptophan <=> Serotonin + CO2 (R02701, EC 4.1.1.28). Catalysed by aromatic-L-amino-acid/L-tryptophan decarboxylase: ddc, 107704081.
Step 3: Serotonin <=> N-Acetylserotonin. Acetyl-CoA + Serotonin <=> CoA + N-Acetylserotonin (R02911, EC 2.3.1.87). Catalysed by arylalkylamine N-acetyltransferase: 107670449, 107672440, aanat1 (107702983).
Step 4: N-Acetylserotonin <=> Melatonin. S-Adenosyl-L-methionine + N-Acetylserotonin <=> S-Adenosyl-L-homocysteine + Melatonin (R03130, EC 2.1.1.4). Catalysed by acetylserotonin O-methyltransferase: 107654826, 107668509, asmt (107697797).

[Reaction sequence 53 (genes listed for only part of it)]
Step 1: L-Histidine <=> Urocanate. L-Histidine <=> Urocanate + Ammonia (R01168, EC 4.3.1.3). Catalysed by histidine ammonia-lyase: 107670217, 107673290.
Step 2: Urocanate <=> 4-Imidazolone-5-propanoate. 4-Imidazolone-5-propanoate <=> Urocanate + H2O (R02914, EC 4.2.1.49). Catalysed by urocanate hydratase: uroc1 (107673515).
Step 3: 4-Imidazolone-5-propanoate <=> N-Formimino-L-glutamate. 4-Imidazolone-5-propanoate + H2O <=> N-Formimino-L-glutamate (R02288, EC 3.5.2.7). Catalysed by imidazolonepropionase: amdhd1 (107683519).
Step 4: N-Formimino-L-glutamate <=> N-Formyl-L-glutamate. Reaction R02286. No gene is listed for this step.
Step 5: N-Formyl-L-glutamate <=> L-Glutamate. Reaction R00525. No gene is listed for this step.
* Alternative to steps 4-5: N-Formimino-L-glutamate <=> L-Glutamate. 5-Formiminotetrahydrofolate + L-Glutamate <=> Tetrahydrofolate + N-Formimino-L-glutamate (R02287, EC 2.1.2.5). Catalysed by glutamate formiminotransferase / formiminotetrahydrofolate cyclodeaminase: ftcd (107687873).

[Reaction sequence 54]
Step 1: Glycine + Lipoylprotein <=> [Protein]-S8-aminomethyldihydrolipoyllysine + CO2 (R03425, EC 1.4.4.2). Catalysed by glycine cleavage system P protein (glycine dehydrogenase): 107672552, 107699756.
Step 2: [Protein]-S8-aminomethyldihydrolipoyllysine + Tetrahydrofolate <=> Dihydrolipoylprotein + 5,10-Methylenetetrahydrofolate + Ammonia (R04125, EC 2.1.2.10). Catalysed by glycine cleavage system T protein (aminomethyltransferase): 107679535.
Step 3: Dihydrolipoylprotein <=> Lipoylprotein. Dihydrolipoylprotein + NAD+ <=> Lipoylprotein + NADH + H+ (R03815, EC 1.8.1.4). Catalysed by dihydrolipoyl dehydrogenase: 107659488, dld.
Step 4: From the substrate of step 2: Glycine + Tetrahydrofolate <=> Ammonia + 5,10-Methylenetetrahydrofolate. Glycine + Tetrahydrofolate + NAD+ <=> 5,10-Methylenetetrahydrofolate + Ammonia + CO2 + NADH + H+ (R01221, EC 1.4.1.27). Catalysed by glycine cleavage system P protein (glycine dehydrogenase): 107672552, 107699756; dihydrolipoyl dehydrogenase: 107659488, dld; glycine cleavage system T protein (aminomethyltransferase): 107679535.

[Reaction sequence 55]
Step 1: D-Galactose <=> alpha-D-Galactose (R10619, EC 5.1.3.3). Catalysed by aldose 1-epimerase: 107699302.
Step 2: alpha-D-Galactose <=> alpha-D-Galactose 1-phosphate. ATP + alpha-D-Galactose <=> ADP + alpha-D-Galactose 1-phosphate (R01092, EC 2.7.1.6). Catalysed by galactokinase: galk1 (107690903).

This pathway is Metabolic pathways - Sinocyclocheilus anshuiensis.
KEGG pathway sanh01100
